One subsystem of Generated by homology with MetaCyc database (JunGeng/Microbiota-D3), a genome-scale metabolic model of Streptococcus anginosus C238: 3 reactions and 3 genes.

reaction | equation | compartment | EC | gene rule | PMID
5-amino-6-(5-phospho-D-ribitylamino)uracil phosphatase | 5-amino-6-(5-phospho-D-ribitylamino)uracil + H2O => 5-amino-6-(D-ribitylamino)uracil + phosphate | system | 3.1.3.104 | WP_003035015.1 or WP_003038886.1 | -
riboflavin kinase | ATP + riboflavin => ADP + FMN + H+ | system | 2.7.1.26 | WP_025271842.1 | -
FAD synthetase;FMN adenylyltransferase | ATP + FMN + H+ => FAD + diphosphate | system | 2.7.7.2 | WP_025271842.1 | -

Subsystem: flavin biosynthesis III (fungi)